One subsystem of KBase model GCF_000014205.1, a genome-scale metabolic model of Streptococcus sanguinis SK36: 6 reactions and 3 genes.
The model file names no subsystems; reactions are grouped by the subsystem or pathway that their identifiers have in BiGG, VMH, KEGG or MetaCyc, so a group may be only a fragment of its pathway.

1. Isocitrate:NADP+ oxidoreductase (decarboxylating), EC 1.1.1.42
   NADP + Isocitrate <-> NADPH + H+ + Oxalosuccinate  (cytosol)
   Genes: SSA_0704

2. oxalosuccinate carboxy-lyase (2-oxoglutarate-forming), EC 1.1.1.42, 4.1.1.-
   H+ + Oxalosuccinate -> CO2 + 2-Oxoglutarate  (cytosol)
   Genes: SSA_0704

3. isocitrate hydro-lyase (cis-aconitate-forming), EC 4.2.1.3
   Isocitrate <-> H2O + cis-Aconitate  (cytosol)
   Genes: SSA_0702

4. citrate hydro-lyase (cis-aconitate-forming), EC 4.2.1.3, 4.2.1.4
   Citrate <-> H2O + cis-Aconitate  (cytosol)
   Genes: SSA_0702

5. acetyl-CoA:oxaloacetate C-acetyltransferase (thioester-hydrolysing), EC 2.3.3.1, 2.3.3.16, 2.3.3.3
   H2O + Acetyl-CoA + Oxaloacetate -> CoA + H+ + Citrate  (cytosol)
   Genes: SSA_0703

6. Succinate:CoA ligase (ADP-forming), EC 6.2.1.5
   ATP + CoA + Succinate -> ADP + Phosphate + Succinyl-CoA  (cytosol)

Genes: SSA_0704, SSA_0702, SSA_0703

Subsystem: Citrate cycle (TCA cycle)